A KEGG organism pathway
Organism: Tarenaya hassleriana (spider flower) (Eukaryotes > Plants > Eudicots > Caper family) (part 1 of 2)
Projected from a reference pathway through KEGG orthologs, so not all of it need apply to this organism.

[Reaction sequence 1]
(1) L-Glutamate => L-Glutamyl-tRNA(Glu). tRNA(Glu) + L-Glutamate + ATP <=> L-Glutamyl-tRNA(Glu) + Diphosphate + AMP (R05578, EC 6.1.1.17). Catalysed by glutamyl-tRNA synthetase: 104800058, 104818766.
(2) L-Glutamyl-tRNA(Glu) => (S)-4-Amino-5-oxopentanoate. L-Glutamyl-tRNA(Glu) + NADPH + H+ <=> (S)-4-Amino-5-oxopentanoate + tRNA(Glu) + NADP+ (R04109, EC 1.2.1.70). Catalysed by glutamyl-tRNA reductase: 104816785, 104820135, 104823688.
(3) (S)-4-Amino-5-oxopentanoate => 5-Aminolevulinate. 5-Aminolevulinate <=> (S)-4-Amino-5-oxopentanoate (R02272, EC 5.4.3.8). Catalysed by glutamate-1-semialdehyde 2,1-aminomutase: 104818177.
(4) 5-Aminolevulinate => Porphobilinogen. 2 5-Aminolevulinate <=> Porphobilinogen + 2 H2O (R00036, EC 4.2.1.24). Catalysed by porphobilinogen synthase: 104813147.
(5) Porphobilinogen => Hydroxymethylbilane. 4 Porphobilinogen + H2O <=> Hydroxymethylbilane + 4 Ammonia (R00084, EC 2.5.1.61). Catalysed by hydroxymethylbilane synthase: 104800860, 104819375.
(6) Hydroxymethylbilane => Uroporphyrinogen III. Hydroxymethylbilane <=> Uroporphyrinogen III + H2O (R03165, EC 4.2.1.75). Catalysed by uroporphyrinogen-III synthase: 104803685.
(7) Uroporphyrinogen III => Coproporphyrinogen III. Uroporphyrinogen III <=> Coproporphyrinogen III + 4 CO2 (R03197, EC 4.1.1.37). Catalysed by uroporphyrinogen decarboxylase: 104803195, 104815572.
(8) Coproporphyrinogen III => Protoporphyrinogen IX. Coproporphyrinogen III + Oxygen <=> Protoporphyrinogen IX + 2 CO2 + 2 H2O (R03220, EC 1.3.3.3). Catalysed by coproporphyrinogen III oxidase: 104815952, 104826018.
(9) Protoporphyrinogen IX => Protoporphyrin. Protoporphyrinogen IX + 3 Oxygen <=> Protoporphyrin + 3 Hydrogen peroxide (R03222, EC 1.3.3.4). Catalysed by protoporphyrinogen/coproporphyrinogen III oxidase: 104802380, 104825927.
(10) Protoporphyrin => Heme. Protoporphyrin + Fe2+ <=> Heme + 2 H+ (R00310, EC 4.98.1.1). Catalysed by protoporphyrin/coproporphyrin ferrochelatase: 104799173, 104819475.

[Reaction sequence 2 (genes listed for only part of it)]
(1) Chorismate <=> Isochorismate (R01717, EC 5.4.4.2). Catalysed by menaquinone-specific isochorismate synthase: 104812556, 104813869; isochorismate synthase / 2-succinyl-5-enolpyruvyl-6-hydroxy-3-cyclohexene-1-carboxylate synthase / 2-succinyl-6-hydroxy-2,4-cyclohexadiene-1-carboxylate synthase / o-succinylbenzoate synthase: 104821983.
(2) Isochorismate => 2-Succinyl-5-enolpyruvyl-6-hydroxy-3-cyclohexene-1-carboxylate. Isochorismate + 2-Oxoglutarate <=> 2-Succinyl-5-enolpyruvyl-6-hydroxy-3-cyclohexene-1-carboxylate + CO2 (R08165, EC 2.2.1.9). Catalysed by isochorismate synthase / 2-succinyl-5-enolpyruvyl-6-hydroxy-3-cyclohexene-1-carboxylate synthase / 2-succinyl-6-hydroxy-2,4-cyclohexadiene-1-carboxylate synthase / o-succinylbenzoate synthase: 104821983.
(3) 2-Succinyl-5-enolpyruvyl-6-hydroxy-3-cyclohexene-1-carboxylate => (1R,6R)-6-Hydroxy-2-succinylcyclohexa-2,4-diene-1-carboxylate. 2-Succinyl-5-enolpyruvyl-6-hydroxy-3-cyclohexene-1-carboxylate <=> (1R,6R)-6-Hydroxy-2-succinylcyclohexa-2,4-diene-1-carboxylate + Pyruvate (R08166, EC 4.2.99.20). Catalysed by isochorismate synthase / 2-succinyl-5-enolpyruvyl-6-hydroxy-3-cyclohexene-1-carboxylate synthase / 2-succinyl-6-hydroxy-2,4-cyclohexadiene-1-carboxylate synthase / o-succinylbenzoate synthase: 104821983.
(4) (1R,6R)-6-Hydroxy-2-succinylcyclohexa-2,4-diene-1-carboxylate => 2-Succinylbenzoate. 2-Succinylbenzoate + H2O <=> (1R,6R)-6-Hydroxy-2-succinylcyclohexa-2,4-diene-1-carboxylate (R04031, EC 4.2.1.113). Catalysed by isochorismate synthase / 2-succinyl-5-enolpyruvyl-6-hydroxy-3-cyclohexene-1-carboxylate synthase / 2-succinyl-6-hydroxy-2,4-cyclohexadiene-1-carboxylate synthase / o-succinylbenzoate synthase: 104821983.
(5) 2-Succinylbenzoate => 2-Succinylbenzoyl-CoA. ATP + 2-Succinylbenzoate + CoA <=> AMP + Diphosphate + 2-Succinylbenzoyl-CoA (R04030, EC 6.2.1.26). Catalysed by o-succinylbenzoate---CoA ligase: 104814347.
(6) 2-Succinylbenzoyl-CoA => 1,4-Dihydroxy-2-naphthoyl-CoA. 2-Succinylbenzoyl-CoA <=> 1,4-Dihydroxy-2-naphthoyl-CoA + H2O (R07263, EC 4.1.3.36). Catalysed by naphthoate synthase: 104819418.
(7) 1,4-Dihydroxy-2-naphthoyl-CoA => 1,4-Dihydroxy-2-naphthoate. 1,4-Dihydroxy-2-naphthoyl-CoA + H2O <=> 1,4-Dihydroxy-2-naphthoate + CoA (R07262, EC 3.1.2.28). Catalysed by 1,4-dihydroxy-2-naphthoyl-CoA hydrolase: 104802684, 104818933, 104821814.
(8) 1,4-Dihydroxy-2-naphthoate => 2-Carboxy-1,4-naphthoquinone. Reaction R12254. No gene is listed for this step.
(9) 2-Carboxy-1,4-naphthoquinone + Phytyl diphosphate => 2-Phytyl-1,4-naphthoquinone. Phytyl diphosphate + 2-Carboxy-1,4-naphthoquinone <=> 2-Phytyl-1,4-naphthoquinone + Diphosphate + CO2 (R12255, EC 2.5.1.130). Catalysed by 2-carboxy-1,4-naphthoquinone phytyltransferase: 104799883.
(10) 2-Phytyl-1,4-naphthoquinone => Demethylphylloquinol. 2-Phytyl-1,4-naphthoquinone + NADPH + H+ <=> Demethylphylloquinol + NADP+ (R11061, EC 1.6.5.12). Catalysed by demethylphylloquinone reductase: 104819353.
(11) Demethylphylloquinol => Phylloquinol. Demethylphylloquinol + S-Adenosyl-L-methionine <=> Phylloquinol + S-Adenosyl-L-homocysteine (R04994, EC 2.1.1.329). Catalysed by demethylphylloquinol methyltransferase: 104822157.

[Reaction sequence 3]
(1) GTP => 2,5-Diamino-6-(5-phospho-D-ribosylamino)pyrimidin-4(3H)-one. GTP + 4 H2O <=> Formate + 2,5-Diamino-6-(5-phospho-D-ribosylamino)pyrimidin-4(3H)-one + 2 Orthophosphate (R00425, EC 3.5.4.25). Catalysed by 3,4-dihydroxy 2-butanone 4-phosphate synthase / GTP cyclohydrolase II: 104807677, 104810798, 104818446.
(2) 2,5-Diamino-6-(5-phospho-D-ribosylamino)pyrimidin-4(3H)-one => 5-Amino-6-(5'-phosphoribosylamino)uracil. 2,5-Diamino-6-(5-phospho-D-ribosylamino)pyrimidin-4(3H)-one + H2O <=> 5-Amino-6-(5'-phosphoribosylamino)uracil + Ammonia (R03459, EC 3.5.4.26). Catalysed by diaminohydroxyphosphoribosylaminopyrimidine deaminase / 5-amino-6-(5-phosphoribosylamino)uracil reductase: 104801872, 104812937.
(3) 5-Amino-6-(5'-phosphoribosylamino)uracil => 5-Amino-6-(5'-phospho-D-ribitylamino)uracil. 5-Amino-6-(5'-phospho-D-ribitylamino)uracil + NADP+ <=> 5-Amino-6-(5'-phosphoribosylamino)uracil + NADPH + H+ (R03458, EC 1.1.1.193). Catalysed by diaminohydroxyphosphoribosylaminopyrimidine deaminase / 5-amino-6-(5-phosphoribosylamino)uracil reductase: 104801872, 104812937.
(4) 5-Amino-6-(5'-phospho-D-ribitylamino)uracil => 5-Amino-6-(1-D-ribitylamino)uracil. 5-Amino-6-(5'-phospho-D-ribitylamino)uracil + H2O <=> 5-Amino-6-(1-D-ribitylamino)uracil + Orthophosphate (R07280, EC 3.1.3.104). Catalysed by FMN hydrolase / 5-amino-6-(5-phospho-D-ribitylamino)uracil phosphatase: 104813550; 5-amino-6-(5-phospho-D-ribitylamino)uracil phosphatase: 104806390, 104814486.
(5) New starting compound: D-Ribulose 5-phosphate => L-3,4-Dihydroxybutan-2-one 4-phosphate. D-Ribulose 5-phosphate <=> L-3,4-Dihydroxybutan-2-one 4-phosphate + Formate (R07281, EC 4.1.99.12). Catalysed by 3,4-dihydroxy 2-butanone 4-phosphate synthase / GTP cyclohydrolase II: 104807677, 104810798, 104818446.
(6) 5-Amino-6-(1-D-ribitylamino)uracil + L-3,4-Dihydroxybutan-2-one 4-phosphate => 6,7-Dimethyl-8-(D-ribityl)lumazine. 5-Amino-6-(1-D-ribitylamino)uracil + L-3,4-Dihydroxybutan-2-one 4-phosphate <=> 6,7-Dimethyl-8-(D-ribityl)lumazine + 2 H2O + Orthophosphate (R04457, EC 2.5.1.78). Catalysed by 6,7-dimethyl-8-ribityllumazine synthase: 104802349, 104804375.
(7) 6,7-Dimethyl-8-(D-ribityl)lumazine => Riboflavin. 2 6,7-Dimethyl-8-(D-ribityl)lumazine <=> Riboflavin + 5-Amino-6-(1-D-ribitylamino)uracil (R00066, EC 2.5.1.9). Catalysed by riboflavin synthase: 104824701.
(8) Riboflavin => FMN. ATP + Riboflavin <=> ADP + FMN (R00549, EC 2.7.1.26). Catalysed by riboflavin kinase / FMN hydrolase: 104812699.
(9) FMN => FAD. ATP + FMN <=> Diphosphate + FAD (R00161, EC 2.7.7.2). Catalysed by FAD synthetase: 104800739, 104818378.

[Reaction sequence 4]
(1) D-Fructose 6-phosphate => D-Mannose 6-phosphate. D-Mannose 6-phosphate <=> D-Fructose 6-phosphate (R00772, EC 5.3.1.8). Catalysed by mannose-6-phosphate isomerase: 104805568, 104808353, 104820945.
(2) D-Mannose 6-phosphate <=> D-Mannose 1-phosphate (R01818, EC 5.4.2.8). Catalysed by phosphomannomutase: 104817282, 104827595.
(3) D-Mannose 1-phosphate => GDP-mannose. GTP + D-Mannose 1-phosphate <=> Diphosphate + GDP-mannose (R00885, EC 2.7.7.13). Catalysed by mannose-1-phosphate guanylyltransferase: 104805421, 104806548, 104810049, 104813854, 104824291.
(4) GDP-mannose <=> GDP-L-galactose (R00889, EC 5.1.3.18). Catalysed by GDP-D-mannose 3', 5'-epimerase: 104818631, 104821677.
(5) GDP-L-galactose => beta-L-Galactose 1-phosphate. GDP-L-galactose + D-Mannose 1-phosphate <=> beta-L-Galactose 1-phosphate + GDP-mannose (R07678, EC 2.7.7.69). Catalysed by GDP-L-galactose phosphorylase: 104811624, 104813430.
(6) beta-L-Galactose 1-phosphate => L-Galactose. beta-L-Galactose 1-phosphate + H2O <=> L-Galactose + Orthophosphate (R07674, EC 3.1.3.93). Catalysed by inositol-phosphate phosphatase / L-galactose 1-phosphate phosphatase: 104812780, 104815485.
(7) L-Galactose => L-Galactono-1,4-lactone. L-Galactose + NAD+ <=> L-Galactono-1,4-lactone + NADH + H+ (R07675, EC 1.1.1.316). Catalysed by L-galactose dehydrogenase: 104807192.
(8) L-Galactono-1,4-lactone => Ascorbate. L-Galactono-1,4-lactone + 2 Ferricytochrome c <=> Ascorbate + 2 Ferrocytochrome c + 2 H+ (R00640, EC 1.3.2.3). Catalysed by L-galactono-1,4-lactone dehydrogenase: 104816408.

[Reaction sequence 5 (genes listed for only part of it)]
(1) GTP => Formamidopyrimidine nucleoside triphosphate. GTP + H2O <=> Formamidopyrimidine nucleoside triphosphate (R00428, EC 3.5.4.16). Catalysed by GTP cyclohydrolase IA: 104818979, 104822486.
(2) Formamidopyrimidine nucleoside triphosphate => 2,5-Diaminopyrimidine nucleoside triphosphate. Formamidopyrimidine nucleoside triphosphate + H2O <=> 2,5-Diaminopyrimidine nucleoside triphosphate + Formate (R05046, EC 3.5.4.16). Catalysed by GTP cyclohydrolase IA: 104818979, 104822486.
(3) 2,5-Diaminopyrimidine nucleoside triphosphate <=> 2,5-Diamino-6-(5'-triphosphoryl-3',4'-trihydroxy-2'-oxopentyl)-amino-4-oxopyrimidine (R05048, EC 3.5.4.16). Catalysed by GTP cyclohydrolase IA: 104818979, 104822486.
(4) 2,5-Diamino-6-(5'-triphosphoryl-3',4'-trihydroxy-2'-oxopentyl)-amino-4-oxopyrimidine => 7,8-Dihydroneopterin 3'-triphosphate. 7,8-Dihydroneopterin 3'-triphosphate + H2O <=> 2,5-Diamino-6-(5'-triphosphoryl-3',4'-trihydroxy-2'-oxopentyl)-amino-4-oxopyrimidine (R04639, EC 3.5.4.16). Catalysed by GTP cyclohydrolase IA: 104818979, 104822486.
(5) 7,8-Dihydroneopterin 3'-triphosphate => Dihydroneopterin phosphate. Reaction R04638. No gene is listed for this step.
(6) Dihydroneopterin phosphate => 7,8-Dihydroneopterin. Reaction R04621. No gene is listed for this step.
  Alternative to steps 5-6: 7,8-Dihydroneopterin 3'-triphosphate => 7,8-Dihydroneopterin. 7,8-Dihydroneopterin 3'-triphosphate + 3 H2O <=> 7,8-Dihydroneopterin + 3 Orthophosphate (R04620, EC 3.1.3.1). Catalysed by alkaline phosphatase D: 104801648, 104806865.
(7) 7,8-Dihydroneopterin => 6-(Hydroxymethyl)-7,8-dihydropterin. 7,8-Dihydroneopterin <=> Glycolaldehyde + 6-(Hydroxymethyl)-7,8-dihydropterin (R03504, EC 4.1.2.25). Catalysed by 7,8-dihydroneopterin aldolase/epimerase/oxygenase: 104826798.
(8) 6-(Hydroxymethyl)-7,8-dihydropterin => 6-Hydroxymethyl-7,8-dihydropterin diphosphate. ATP + 6-(Hydroxymethyl)-7,8-dihydropterin <=> AMP + 6-Hydroxymethyl-7,8-dihydropterin diphosphate (R03503, EC 2.7.6.3). Catalysed by 2-amino-4-hydroxy-6-hydroxymethyldihydropteridine diphosphokinase / dihydropteroate synthase: 104821999.
(9) From the product of step 7: 6-(Hydroxymethyl)-7,8-dihydropterin => Dihydropteroate. 6-(Hydroxymethyl)-7,8-dihydropterin + 4-Aminobenzoate <=> Dihydropteroate + H2O (R03066, EC 2.5.1.15). Catalysed by 2-amino-4-hydroxy-6-hydroxymethyldihydropteridine diphosphokinase / dihydropteroate synthase: 104821999.
(10) From the product of step 8: 6-Hydroxymethyl-7,8-dihydropterin diphosphate => Dihydropteroate. 6-Hydroxymethyl-7,8-dihydropterin diphosphate + 4-Aminobenzoate <=> Diphosphate + Dihydropteroate (R03067, EC 2.5.1.15). Catalysed by 2-amino-4-hydroxy-6-hydroxymethyldihydropteridine diphosphokinase / dihydropteroate synthase: 104821999.
(11) Dihydropteroate => Dihydrofolate. ATP + Dihydropteroate + L-Glutamate <=> ADP + Orthophosphate + Dihydrofolate (R02237, EC 6.3.2.12, 6.3.2.17). Catalysed by folylpolyglutamate synthase: 104816401, 104823131, 104824300; dihydrofolate synthase: 104813180.
(12) Dihydrofolate <=> Tetrahydrofolate. Tetrahydrofolate + NAD+ <=> Dihydrofolate + NADH + H+ (R00936, EC 1.5.1.3). Catalysed by dihydrofolate reductase / thymidylate synthase: 104807303, 104819616, 104824813. Alternatively: Tetrahydrofolate + NADP+ <=> Dihydrofolate + NADPH + H+ (R00939, EC 1.5.1.3). Catalysed by dihydrofolate reductase / thymidylate synthase: 104807303, 104819616, 104824813.

[Reaction sequence 6]
(1) Phytyl diphosphate + Homogentisate => 2-Methyl-6-phytylquinol. Phytyl diphosphate + Homogentisate <=> 2-Methyl-6-phytylquinol + Diphosphate + CO2 (R07500, EC 2.5.1.115). Catalysed by homogentisate phytyltransferase / homogentisate geranylgeranyltransferase: 104819975.
(2) 2-Methyl-6-phytylquinol => 2,3-Dimethyl-5-phytylquinol. 2-Methyl-6-phytylquinol + S-Adenosyl-L-methionine <=> 2,3-Dimethyl-5-phytylquinol + S-Adenosyl-L-homocysteine (R07501, EC 2.1.1.295). Catalysed by MPBQ/MSBQ methyltransferase: 104801966, 104823034.
(3) 2,3-Dimethyl-5-phytylquinol <=> gamma-Tocopherol (R07502, EC 5.5.1.24). Catalysed by tocopherol cyclase: 104803808.
(4) gamma-Tocopherol => alpha-Tocopherol. S-Adenosyl-L-methionine + gamma-Tocopherol <=> S-Adenosyl-L-homocysteine + alpha-Tocopherol (R07236, EC 2.1.1.95). Catalysed by tocopherol O-methyltransferase: 104805718, 104821707.
(5) From the product of step 1: 2-Methyl-6-phytylquinol <=> delta-Tocopherol (R07503, EC 5.5.1.24). Catalysed by tocopherol cyclase: 104803808.
(6) delta-Tocopherol => beta-Tocopherol. delta-Tocopherol + S-Adenosyl-L-methionine <=> beta-Tocopherol + S-Adenosyl-L-homocysteine (R07504, EC 2.1.1.95). Catalysed by tocopherol O-methyltransferase: 104805718, 104821707.
(7) From the substrate of step 1: Geranylgeranyl diphosphate + Homogentisate => 6-Geranylgeranyl-2-methylbenzene-1,4-diol. Geranylgeranyl diphosphate + Homogentisate <=> Diphosphate + 6-Geranylgeranyl-2-methylbenzene-1,4-diol + CO2 (R10708, EC 2.5.1.116). Catalysed by homogentisate phytyltransferase / homogentisate geranylgeranyltransferase: 104819975.
(8) 6-Geranylgeranyl-2-methylbenzene-1,4-diol => 6-Geranylgeranyl-2,3-dimethylbenzene-1,4-diol. S-Adenosyl-L-methionine + 6-Geranylgeranyl-2-methylbenzene-1,4-diol <=> S-Adenosyl-L-homocysteine + 6-Geranylgeranyl-2,3-dimethylbenzene-1,4-diol (R10710, EC 2.1.1.295). Catalysed by MPBQ/MSBQ methyltransferase: 104801966, 104823034.
(9) 6-Geranylgeranyl-2,3-dimethylbenzene-1,4-diol => gamma-Tocotrienol. gamma-Tocotrienol <=> 6-Geranylgeranyl-2,3-dimethylbenzene-1,4-diol (R10624, EC 5.5.1.24). Catalysed by tocopherol cyclase: 104803808.
(10) gamma-Tocotrienol => alpha-Tocotrienol. S-Adenosyl-L-methionine + gamma-Tocotrienol <=> S-Adenosyl-L-homocysteine + alpha-Tocotrienol (R10491, EC 2.1.1.95). Catalysed by tocopherol O-methyltransferase: 104805718, 104821707.
(11) From the product of step 7: 6-Geranylgeranyl-2-methylbenzene-1,4-diol => delta-Tocotrienol. delta-Tocotrienol <=> 6-Geranylgeranyl-2-methylbenzene-1,4-diol (R10623, EC 5.5.1.24). Catalysed by tocopherol cyclase: 104803808.
(12) delta-Tocotrienol => beta-Tocotrienol. S-Adenosyl-L-methionine + delta-Tocotrienol <=> S-Adenosyl-L-homocysteine + beta-Tocotrienol (R10492, EC 2.1.1.95). Catalysed by tocopherol O-methyltransferase: 104805718, 104821707.

[Reaction sequence 7 (genes listed for only part of it)]
(1) Glycine + NAD+ => ADP-5-ethyl-4-methylthiazole-2-carboxylate. NAD+ + Glycine + [Protein]-L-cysteine <=> ADP-5-ethyl-4-methylthiazole-2-carboxylate + Nicotinamide + [Protein]-dehydroalanine + 3 H2O (R10685, EC 2.4.2.60). Catalysed by cysteine-dependent adenosine diphosphate thiazole synthase: 104817652.
(2) ADP-5-ethyl-4-methylthiazole-2-carboxylate => 2-(2-Carboxy-4-methylthiazol-5-yl)ethyl phosphate. Reaction R10711. No gene is listed for this step.
(3) New starting compound: Aminoimidazole ribotide => 4-Amino-2-methyl-5-(phosphooxymethyl)pyrimidine. Aminoimidazole ribotide + S-Adenosyl-L-methionine <=> 4-Amino-2-methyl-5-(phosphooxymethyl)pyrimidine + 5'-Deoxyadenosine + L-Methionine + Formate + CO (R03472, EC 4.1.99.17). Catalysed by phosphomethylpyrimidine synthase: 104800721.
(4) 4-Amino-2-methyl-5-(phosphooxymethyl)pyrimidine => 4-Amino-5-hydroxymethyl-2-methylpyrimidine diphosphate. ATP + 4-Amino-2-methyl-5-(phosphooxymethyl)pyrimidine <=> ADP + 4-Amino-5-hydroxymethyl-2-methylpyrimidine diphosphate (R04509, EC 2.7.4.7). Catalysed by hydroxymethylpyrimidine kinase / phosphomethylpyrimidine kinase / thiamine-phosphate diphosphorylase: 104806870.
(5) 4-Amino-5-hydroxymethyl-2-methylpyrimidine diphosphate + 2-(2-Carboxy-4-methylthiazol-5-yl)ethyl phosphate => Thiamin monophosphate. 4-Amino-5-hydroxymethyl-2-methylpyrimidine diphosphate + 2-(2-Carboxy-4-methylthiazol-5-yl)ethyl phosphate <=> Thiamin monophosphate + Diphosphate + CO2 (R10712, EC 2.5.1.3). Catalysed by hydroxymethylpyrimidine kinase / phosphomethylpyrimidine kinase / thiamine-phosphate diphosphorylase: 104806870.
(6) Thiamin monophosphate => Thiamine. Thiamin monophosphate + H2O <=> Thiamine + Orthophosphate (R02135, EC 3.1.3.100). Catalysed by thiamine phosphate phosphatase / amino-HMP aminohydrolase: 104821538, 104823789.
(7) Thiamine => Thiamin diphosphate. ATP + Thiamine <=> AMP + Thiamin diphosphate (R00619, EC 2.7.6.2). Catalysed by thiamine pyrophosphokinase: 104825974.

[Reaction sequence 8]
(1) UMP <=> UDP. ATP + UMP <=> ADP + UDP (R00158, EC 2.7.4.14, 2.7.4.22). Catalysed by uridylate kinase: 104820422, 104821855; UMP-CMP kinase: 104802766, 104818771, 104822293, 104825067.
(2) UDP <=> UTP. ATP + UDP <=> ADP + UTP (R00156, EC 2.7.4.6). Catalysed by nucleoside-diphosphate kinase: 104806438, 104815110, 104816997, 104818193, 104821505.
(3) UTP => CTP. ATP + UTP + Ammonia <=> ADP + Orthophosphate + CTP (R00571, EC 6.3.4.2). Catalysed by CTP synthase: 104811981, 104812695, 104814334, 104815924, 104816140, 104825947, 104826408. Alternatively: ATP + UTP + L-Glutamine + H2O <=> ADP + Orthophosphate + CTP + L-Glutamate (R00573, EC 6.3.4.2). Catalysed by CTP synthase: 104811981, 104812695, 104814334, 104815924, 104816140, 104825947, 104826408.
(4) CTP <=> CDP. ATP + CDP <=> ADP + CTP (R00570, EC 2.7.4.6). Catalysed by nucleoside-diphosphate kinase: 104806438, 104815110, 104816997, 104818193, 104821505.

[Reaction sequence 9]
(1) L-Aspartate => Iminoaspartate. L-Aspartate + Oxygen <=> Iminoaspartate + Hydrogen peroxide (R00481, EC 1.4.3.16). Catalysed by L-aspartate oxidase: 104821074.
(2) Iminoaspartate => Quinolinate. Quinolinate + 2 H2O + Orthophosphate <=> Iminoaspartate + Glycerone phosphate (R04292, EC 2.5.1.72). Catalysed by quinolinate synthase: 104824992.
(3) Quinolinate => Nicotinate D-ribonucleotide. Nicotinate D-ribonucleotide + Diphosphate + CO2 <=> Quinolinate + 5-Phospho-alpha-D-ribose 1-diphosphate (R03348, EC 2.4.2.19). Catalysed by nicotinate-nucleotide pyrophosphorylase (carboxylating): 104805057.
(4) Nicotinate D-ribonucleotide => Deamino-NAD+. ATP + Nicotinate D-ribonucleotide <=> Diphosphate + Deamino-NAD+ (R03005, EC 2.7.7.1, 2.7.7.18). Catalysed by nicotinamide mononucleotide adenylyltransferase: 104811668.
(5) Deamino-NAD+ => NAD+. ATP + Deamino-NAD+ + L-Glutamine + H2O <=> AMP + Diphosphate + NAD+ + L-Glutamate (R00257, EC 6.3.5.1). Catalysed by NAD+ synthase (glutamine-hydrolysing): 104823616.

[Reaction sequence 10]
(1) Pantothenate => D-4'-Phosphopantothenate. ATP + Pantothenate <=> ADP + D-4'-Phosphopantothenate (R03018, EC 2.7.1.33). Catalysed by type II pantothenate kinase: 104824552.
(2) D-4'-Phosphopantothenate => (R)-4'-Phosphopantothenoyl-L-cysteine. ATP + D-4'-Phosphopantothenate + L-Cysteine <=> AMP + Diphosphate + (R)-4'-Phosphopantothenoyl-L-cysteine (R04230, EC 6.3.2.51). Catalysed by phosphopantothenate---cysteine ligase (ATP): 104813137.
(3) (R)-4'-Phosphopantothenoyl-L-cysteine => Pantetheine 4'-phosphate. (R)-4'-Phosphopantothenoyl-L-cysteine <=> Pantetheine 4'-phosphate + CO2 (R03269, EC 4.1.1.36). Catalysed by phosphopantothenoylcysteine decarboxylase: 104812168, 104820352.
(4) Pantetheine 4'-phosphate => Dephospho-CoA. ATP + Pantetheine 4'-phosphate <=> Diphosphate + Dephospho-CoA (R03035, EC 2.7.7.3). Catalysed by pantetheine-phosphate adenylyltransferase: 104804237, 104807464.
(5) Dephospho-CoA => CoA. ATP + Dephospho-CoA <=> ADP + CoA (R00130, EC 2.7.1.24). Catalysed by dephospho-CoA kinase: 104815283.

[Reaction sequence 11]
(1) Pimeloyl-[acyl-carrier protein] => 8-Amino-7-oxononanoate. Pimeloyl-[acyl-carrier protein] + L-Alanine <=> 8-Amino-7-oxononanoate + Acyl-carrier protein + CO2 (R10124, EC 2.3.1.47). Catalysed by 8-amino-7-oxononanoate synthase: 104811531.
(2) New starting compound: Pimeloyl-CoA => 8-Amino-7-oxononanoate. Pimeloyl-CoA + L-Alanine <=> 8-Amino-7-oxononanoate + CoA + CO2 (R03210, EC 2.3.1.47). Catalysed by 8-amino-7-oxononanoate synthase: 104811531.
(3) 8-Amino-7-oxononanoate => 7,8-Diaminononanoate. S-Adenosyl-L-methionine + 8-Amino-7-oxononanoate <=> S-Adenosyl-4-methylthio-2-oxobutanoate + 7,8-Diaminononanoate (R03231, EC 2.6.1.62). Catalysed by bifunctional dethiobiotin synthetase / spermidine---8-amino-7-oxononanoate transaminase: 104811804.
(4) 7,8-Diaminononanoate => Dethiobiotin. ATP + 7,8-Diaminononanoate + CO2 <=> ADP + Orthophosphate + Dethiobiotin (R03182, EC 6.3.3.3). Catalysed by bifunctional dethiobiotin synthetase / spermidine---8-amino-7-oxononanoate transaminase: 104811804.
(5) Dethiobiotin => Biotin. Dethiobiotin + Sulfur donor + 2 S-Adenosyl-L-methionine + 2 e- + 2 H+ <=> Biotin + 2 L-Methionine + 2 5'-Deoxyadenosine (R01078, EC 2.8.1.6). Catalysed by biotin synthase: 104803617.

[Reaction sequence 12]
(1) GTP => (8S)-3',8-Cyclo-7,8-dihydroguanosine 5'-triphosphate. GTP + S-Adenosyl-L-methionine + Reduced acceptor <=> (8S)-3',8-Cyclo-7,8-dihydroguanosine 5'-triphosphate + 5'-Deoxyadenosine + L-Methionine + Acceptor (R09394, EC 4.1.99.22). Catalysed by GTP 3',8-cyclase: 104815880.
(2) (8S)-3',8-Cyclo-7,8-dihydroguanosine 5'-triphosphate => Precursor Z. (8S)-3',8-Cyclo-7,8-dihydroguanosine 5'-triphosphate + H2O <=> Precursor Z + Diphosphate (R11372, EC 4.6.1.17). Catalysed by cyclic pyranopterin monophosphate synthase: 104801368.
(3) Precursor Z => Molybdopterin. Precursor Z + 2 Thiocarboxy-[sulfur-carrier protein] <=> Molybdopterin + 2 Sulfur-carrier protein (R09395, EC 2.8.1.12). Catalysed by molybdopterin synthase catalytic subunit: 104808404.
(4) Molybdopterin => Adenylated molybdopterin. ATP + Molybdopterin <=> Diphosphate + Adenylated molybdopterin (R09726, EC 2.7.7.75). Catalysed by gephyrin: 104799590.
(5) Adenylated molybdopterin => Molybdoenzyme molybdenum cofactor. Adenylated molybdopterin + Molybdate <=> Molybdoenzyme molybdenum cofactor + AMP + H2O (R09735, EC 2.10.1.1). Catalysed by gephyrin: 104799590.

[Reaction sequence 13]
(1) IMP => N6-(1,2-Dicarboxyethyl)-AMP. GTP + IMP + L-Aspartate <=> GDP + Orthophosphate + N6-(1,2-Dicarboxyethyl)-AMP (R01135, EC 6.3.4.4). Catalysed by adenylosuccinate synthase: 104802297, 104818772.
(2) N6-(1,2-Dicarboxyethyl)-AMP => AMP. N6-(1,2-Dicarboxyethyl)-AMP <=> Fumarate + AMP (R01083, EC 4.3.2.2). Catalysed by adenylosuccinate lyase: 104806141.

This pathway is Biosynthesis of cofactors - Tarenaya hassleriana (spider flower).
KEGG pathway thj01240
Class: Pathway map
